Transport, periplasmatic in Escherichia coli STEC C165 02 (part 3 of 6)
Subsystem of AGORA2 Escherichia coli STEC C165 02, a genome-scale metabolic model of Escherichia coli STEC C165 02, version 2.01. It holds 1131 reactions.

370. cerivastatin-M23-glucuronide diffusion extracellular to periplasm (CVM23GLUCtex)
   cerivastatin-M23-glucuronide [extracellular space] ⇌ cerivastatin-M23-glucuronide [periplasm]

371. Glucuronate transport in via proton symport cerivastatin-M23-glucuronide, periplasmatic (CVM23GLUCt2pp)
   cerivastatin-M23-glucuronide [periplasm] + H+ [periplasm] → cerivastatin-M23-glucuronide [cytosol] + H+ [cytosol]

372. Cyanate diffusion extracellular to periplasm (CYNTtex)
   Cyanate [extracellular space] ⇌ Cyanate [periplasm]

373. Cyanate transport via proton symport, periplasmatic (CYNTt2pp)
   Cyanate [periplasm] + H+ [periplasm] → Cyanate [cytosol] + H+ [cytosol]

374. Cytidine diffusion extracellular to periplasm (CYTDtex)
   Cytidine [extracellular space] ⇌ Cytidine [periplasm]

375. cytidine transport in via proton symport, periplasmatic (CYTDt2pp)
   Cytidine [periplasm] + H+ [periplasm] → Cytidine [cytosol] + H+ [cytosol]

376. Cytidine Transport in via Sodium Symport, periplasmatic (CYTDt4pp)
   Cytidine [periplasm] + Sodium [periplasm] → Cytidine [cytosol] + Sodium [cytosol]

377. Clonazepam diffusion extracellular to periplasm (CZPtex)
   Clonazepam [extracellular space] ⇌ Clonazepam [periplasm]

378. Deaminated Amiodarone Glucuronide (M14) diffusion extracellular to periplasm (DAA_GLCtex)
   Deaminated Amiodarone Glucuronide (M14) [extracellular space] ⇌ Deaminated Amiodarone Glucuronide (M14) [periplasm]

379. Glucuronate transport in via proton symport Deaminated Amiodarone Glucuronide (M14), periplasmatic (DAA_GLCt2pp)
   Deaminated Amiodarone Glucuronide (M14) [periplasm] + H+ [periplasm] → Deaminated Amiodarone Glucuronide (M14) [cytosol] + H+ [cytosol]

380. beta-glucuronidase reaction product export Deaminated Amiodarone (M5), periplasmatic (DAAtepp)
   Deaminated Amiodarone (M5) [cytosol] → Deaminated Amiodarone (M5) [periplasm]

381. Deaminated Amiodarone (M5) diffusion extracellular to periplasm (DAAtex)
   Deaminated Amiodarone (M5) [extracellular space] ⇌ Deaminated Amiodarone (M5) [periplasm]

382. 2-deoxyadenosine diffusion extracellular to periplasm (DAD_2tex)
   2-deoxyadenosine [extracellular space] ⇌ 2-deoxyadenosine [periplasm]

383. deoxyadenosine transport in via proton symport reversible, periplasmatic (DADNt2rpp)
   2-deoxyadenosine [periplasm] + H+ [periplasm] ⇌ 2-deoxyadenosine [cytosol] + H+ [cytosol]

384. Diclofenac Acyl Glucuronide diffusion extracellular to periplasm (DCF_GLCtex)
   Diclofenac Acyl Glucuronide [extracellular space] ⇌ Diclofenac Acyl Glucuronide [periplasm]

385. Glucuronate transport in via proton symport Diclofenac Acyl Glucuronide, periplasmatic (DCF_GLCt2pp)
   Diclofenac Acyl Glucuronide [periplasm] + H+ [periplasm] → Diclofenac Acyl Glucuronide [cytosol] + H+ [cytosol]

386. beta-glucuronidase reaction product export Diclofenac, periplasmatic (DCFtepp)
   Diclofenac [cytosol] → Diclofenac [periplasm]

387. Diclofenac diffusion extracellular to periplasm (DCFtex)
   Diclofenac [extracellular space] ⇌ Diclofenac [periplasm]

388. Deoxycytidine diffusion extracellular to periplasm (DCYTtex)
   Deoxycytidine [extracellular space] ⇌ Deoxycytidine [periplasm]

389. deoxycytidine transport in via proton symport reversible, periplasmatic (DCYTt2rpp)
   Deoxycytidine [periplasm] + H+ [periplasm] ⇌ Deoxycytidine [cytosol] + H+ [cytosol]

390. Di-N-Desethylamiodarone Glucuronide Conjugate (DDEA_Glc)  diffusion extracellular to periplasm (DDEA_GLCtex)
   Di-N-Desethylamiodarone Glucuronide Conjugate (DDEA_Glc) [extracellular space] ⇌ Di-N-Desethylamiodarone Glucuronide Conjugate (DDEA_Glc) [periplasm]

391. Glucuronate transport in via proton symport Di-N-Desethylamiodarone Glucuronide Conjugate (DDEA_Glc), periplasmatic (DDEA_GLCt2pp)
   Di-N-Desethylamiodarone Glucuronide Conjugate (DDEA_Glc) [periplasm] + H+ [periplasm] → Di-N-Desethylamiodarone Glucuronide Conjugate (DDEA_Glc) [cytosol] + H+ [cytosol]

392. beta-glucuronidase reaction product export Di-N-Desethylamiodarone (DDEA), periplasmatic (DDEAtepp)
   Di-N-Desethylamiodarone (DDEA) [cytosol] → Di-N-Desethylamiodarone (DDEA) [periplasm]

393. Di-N-Desethylamiodarone (DDEA)  diffusion extracellular to periplasm (DDEAtex)
   Di-N-Desethylamiodarone (DDEA) [extracellular space] ⇌ Di-N-Desethylamiodarone (DDEA) [periplasm]

394. Desmethylastemozole Glucuronide diffusion extracellular to periplasm (DES_ASTZL_GLCtex)
   Desmethylastemozole Glucuronide [extracellular space] ⇌ Desmethylastemozole Glucuronide [periplasm]

395. Glucuronate transport in via proton symport Desmethylastemozole Glucuronide, periplasmatic (DES_ASTZL_GLCt2pp)
   Desmethylastemozole Glucuronide [periplasm] + H+ [periplasm] → Desmethylastemozole Glucuronide [cytosol] + H+ [cytosol]

396. beta-glucuronidase reaction product export Desmethylastemizole, periplasmatic (DES_ASTZLtepp)
   Desmethylastemizole [cytosol] → Desmethylastemizole [periplasm]

397. Desmethylastemizole diffusion extracellular to periplasm (DES_ASTZLtex)
   Desmethylastemizole [extracellular space] ⇌ Desmethylastemizole [periplasm]

398. Gemcitabine diffusion extracellular to periplasm (DFDCYTDtex)
   Gemcitabine [extracellular space] ⇌ Gemcitabine [periplasm]

399. Cytidine Deaminase (Gemcitabine), periplasmatic (DFDCYTDDepp)
   Gemcitabine + H2O + H+ → 2,2-Difluorodeoxyuridine + Ammonium  (periplasm)

400. 2,2-Difluorodeoxyuridine diffusion extracellular to periplasm (DFDURItex)
   2,2-Difluorodeoxyuridine [extracellular space] ⇌ 2,2-Difluorodeoxyuridine [periplasm]

401. Deoxyguanosine diffusion extracellular to periplasm (DGSNtex)
   Deoxyguanosine [extracellular space] ⇌ Deoxyguanosine [periplasm]

402. deoxyguanosine transport in via proton symport, periplasmatic (DGSNt2pp)
   Deoxyguanosine [periplasm] + H+ [periplasm] → Deoxyguanosine [cytosol] + H+ [cytosol]

403. 5,6-Dihydro-5-fluorouracil diffusion extracellular to periplasm (DH5FURAtex)
   5,6-Dihydro-5-fluorouracil [extracellular space] ⇌ 5,6-Dihydro-5-fluorouracil [periplasm]

404. 5,6-Dihydro 5-Fluoro Uracil Transport via Faciliated Diffusion, periplasmatic (DH5FURAtpp)
   5,6-Dihydro-5-fluorouracil [periplasm] ⇌ 5,6-Dihydro-5-fluorouracil [cytosol]

405. 3-(2,3-Dihydroxyphenyl)propanoate diffusion extracellular to periplasm (DHPPPNtex)
   3-(2,3-Dihydroxyphenyl)propanoate [extracellular space] ⇌ 3-(2,3-Dihydroxyphenyl)propanoate [periplasm]

406. 3-(2,3-Dihydroxyphenyl)propanoate transport in via proton symport reversible, periplasmatic (DHPPPNt2rpp)
   3-(2,3-Dihydroxyphenyl)propanoate [periplasm] + H+ [periplasm] ⇌ 3-(2,3-Dihydroxyphenyl)propanoate [cytosol] + H+ [cytosol]

407. Digoxin 16-Glucuronide diffusion extracellular to periplasm (DIGOXIN_GLCtex)
   Digoxin 16-Glucuronide [extracellular space] ⇌ Digoxin 16-Glucuronide [periplasm]

408. Glucuronate transport in via proton symport Digoxin 16-Glucuronide, periplasmatic (DIGOXIN_GLCt2pp)
   Digoxin 16-Glucuronide [periplasm] + H+ [periplasm] → Digoxin 16-Glucuronide [cytosol] + H+ [cytosol]

409. beta-glucuronidase reaction product export Digoxin, periplasmatic (DIGOXINtepp)
   Digoxin [cytosol] → Digoxin [periplasm]

410. Digoxin diffusion extracellular to periplasm (DIGOXINtex)
   Digoxin [extracellular space] ⇌ Digoxin [periplasm]

411. Deoxyinosine diffusion extracellular to periplasm (DINtex)
   Deoxyinosine [extracellular space] ⇌ Deoxyinosine [periplasm]

412. deoxyinosine transport in via proton symport, periplasmatic (DINSt2pp)
   Deoxyinosine [periplasm] + H+ [periplasm] → Deoxyinosine [cytosol] + H+ [cytosol]

413. Deleobuvir Glucuronide diffusion extracellular to periplasm (DLB_GLCtex)
   Deleobuvir Glucuronide [extracellular space] ⇌ Deleobuvir Glucuronide [periplasm]

414. Glucuronate transport in via proton symport Deleobuvir Glucuronide, periplasmatic (DLB_GLCt2pp)
   Deleobuvir Glucuronide [periplasm] + H+ [periplasm] → Deleobuvir Glucuronide [cytosol] + H+ [cytosol]

415. beta-glucuronidase reaction product export Deleobuvir, periplasmatic (DLBtepp)
   Deleobuvir [cytosol] → Deleobuvir [periplasm]

416. Deleobuvir diffusion extracellular to periplasm (DLBtex)
   Deleobuvir [extracellular space] ⇌ Deleobuvir [periplasm]

417. Dimethylamine diffusion extracellular to periplasm (DMAtex)
   Dimethylamine [extracellular space] ⇌ Dimethylamine [periplasm]

418. Dimethylamine transport via proton symport, reversible, periplasmatic (DMAt2rpp)
   Dimethylamine [periplasm] + H+ [periplasm] ⇌ Dimethylamine [cytosol] + H+ [cytosol]

419. Dimethyl sulfoxide diffusion extracellular to periplasm (DMSOtex)
   Dimethyl sulfoxide [extracellular space] ⇌ Dimethyl sulfoxide [periplasm]

420. Dimethyl sulfide diffusion extracellular to periplasm (DMStex)
   Dimethyl sulfide [extracellular space] ⇌ Dimethyl sulfide [periplasm]

421. beta-glucuronidase reaction product export 5-O-Desmethyl Donepezil, periplasmatic (DNPZ_5DEStepp)
   5-O-Desmethyl Donepezil [cytosol] → 5-O-Desmethyl Donepezil [periplasm]

422. 5-O-Desmethyl Donepezil diffusion extracellular to periplasm (DNPZ_5DEStex)
   5-O-Desmethyl Donepezil [extracellular space] ⇌ 5-O-Desmethyl Donepezil [periplasm]

423. beta-glucuronidase reaction product export 6-O-Desmethyldonepezil, periplasmatic (DNPZ_6DEStepp)
   6-O-Desmethyldonepezil [cytosol] → 6-O-Desmethyldonepezil [periplasm]

424. 6-O-Desmethyldonepezil diffusion extracellular to periplasm (DNPZ_6DEStex)
   6-O-Desmethyldonepezil [extracellular space] ⇌ 6-O-Desmethyldonepezil [periplasm]

425. Donepezil Metabolite M11 diffusion extracellular to periplasm (DNPZ_M11tex)
   Donepezil Metabolite M11 [extracellular space] ⇌ Donepezil Metabolite M11 [periplasm]

426. Glucuronate transport in via proton symport Donepezil Metabolite M11, periplasmatic (DNPZ_M11t2pp)
   Donepezil Metabolite M11 [periplasm] + H+ [periplasm] → Donepezil Metabolite M11 [cytosol] + H+ [cytosol]

427. Donepezil Metabolite M12 diffusion extracellular to periplasm (DNPZ_M12tex)
   Donepezil Metabolite M12 [extracellular space] ⇌ Donepezil Metabolite M12 [periplasm]

428. Glucuronate transport in via proton symport Donepezil Metabolite M12, periplasmatic (DNPZ_M12t2pp)
   Donepezil Metabolite M12 [periplasm] + H+ [periplasm] → Donepezil Metabolite M12 [cytosol] + H+ [cytosol]

429. Donepezil Metabolite M13 diffusion extracellular to periplasm (DNPZ_M13tex)
   Donepezil Metabolite M13 [extracellular space] ⇌ Donepezil Metabolite M13 [periplasm]

430. Glucuronate transport in via proton symport Donepezil Metabolite M13, periplasmatic (DNPZ_M13t2pp)
   Donepezil Metabolite M13 [periplasm] + H+ [periplasm] → Donepezil Metabolite M13 [cytosol] + H+ [cytosol]

431. Donepezil Metabolite M14 diffusion extracellular to periplasm (DNPZ_M14tex)
   Donepezil Metabolite M14 [extracellular space] ⇌ Donepezil Metabolite M14 [periplasm]

432. Glucuronate transport in via proton symport Donepezil Metabolite M14, periplasmatic (DNPZ_M14t2pp)
   Donepezil Metabolite M14 [periplasm] + H+ [periplasm] → Donepezil Metabolite M14 [cytosol] + H+ [cytosol]

433. beta-glucuronidase reaction product export Donepezil Metabolite M9, periplasmatic (DNPZ_M9tepp)
   Donepezil Metabolite M9 [cytosol] → Donepezil Metabolite M9 [periplasm]

434. Donepezil Metabolite M9 diffusion extracellular to periplasm (DNPZ_M9tex)
   Donepezil Metabolite M9 [extracellular space] ⇌ Donepezil Metabolite M9 [periplasm]

435. Etravarine Dihydroxylated Glucuronide diffusion extracellular to periplasm (DOH_ETR_GLCtex)
   Etravarine Dihydroxylated Glucuronide [extracellular space] ⇌ Etravarine Dihydroxylated Glucuronide [periplasm]

436. Glucuronate transport in via proton symport Etravarine Dihydroxylated Glucuronide, periplasmatic (DOH_ETR_GLCt2pp)
   Etravarine Dihydroxylated Glucuronide [periplasm] + H+ [periplasm] → Etravarine Dihydroxylated Glucuronide [cytosol] + H+ [cytosol]

437. beta-glucuronidase reaction product export Etravarine Dihydroxylated (M4  M5  M6), periplasmatic (DOH_ETRtepp)
   Etravarine Dihydroxylated (M4, M5, M6) [cytosol] → Etravarine Dihydroxylated (M4, M5, M6) [periplasm]

438. Etravarine Dihydroxylated (M4, M5, M6) diffusion extracellular to periplasm (DOH_ETRtex)
   Etravarine Dihydroxylated (M4, M5, M6) [extracellular space] ⇌ Etravarine Dihydroxylated (M4, M5, M6) [periplasm]

439. Dihydroxyvoriconazole Glucuronide diffusion extracellular to periplasm (DOH_VCZ_GLCtex)
   Dihydroxyvoriconazole Glucuronide [extracellular space] ⇌ Dihydroxyvoriconazole Glucuronide [periplasm]

440. Glucuronate transport in via proton symport Dihydroxyvoriconazole Glucuronide, periplasmatic (DOH_VCZ_GLCt2pp)
   Dihydroxyvoriconazole Glucuronide [periplasm] + H+ [periplasm] → Dihydroxyvoriconazole Glucuronide [cytosol] + H+ [cytosol]

441. beta-glucuronidase reaction product export Dihydroxyvoriconazole, periplasmatic (DOH_VCZtepp)
   Dihydroxyvoriconazole [cytosol] → Dihydroxyvoriconazole [periplasm]

442. Dihydroxyvoriconazole diffusion extracellular to periplasm (DOH_VCZtex)
   Dihydroxyvoriconazole [extracellular space] ⇌ Dihydroxyvoriconazole [periplasm]

443. 2-deoxy-D-ribose diffusion extracellular to periplasm (DRIBtex)
   2-deoxy-D-ribose [extracellular space] ⇌ 2-deoxy-D-ribose [periplasm]

444. Deoxyribose transport via ABC system, periplasmatic (DRIBabcpp)
   ATP [cytosol] + 2-deoxy-D-ribose [periplasm] + H2O [cytosol] → ADP [cytosol] + 2-deoxy-D-ribose [cytosol] + H+ [cytosol] + phosphate [cytosol]

445. Deoxyuridine diffusion extracellular to periplasm (DURItex)
   Deoxyuridine [extracellular space] ⇌ Deoxyuridine [periplasm]

446. deoxyuridine transport in via proton symport, periplasmatic (DURIt2pp)
   Deoxyuridine [periplasm] + H+ [periplasm] → Deoxyuridine [cytosol] + H+ [cytosol]

447. Dextrorphan O-Glucuronide diffusion extracellular to periplasm (DXO_GLCtex)
   Dextrorphan O-Glucuronide [extracellular space] ⇌ Dextrorphan O-Glucuronide [periplasm]

448. Glucuronate transport in via proton symport Dextrorphan O-Glucuronide, periplasmatic (DXO_GLCt2pp)
   Dextrorphan O-Glucuronide [periplasm] + H+ [periplasm] → Dextrorphan O-Glucuronide [cytosol] + H+ [cytosol]

449. beta-glucuronidase reaction product export Dextrorphan, periplasmatic (DXOtepp)
   Dextrorphan [cytosol] → Dextrorphan [periplasm]

450. Dextrorphan diffusion extracellular to periplasm (DXOtex)
   Dextrorphan [extracellular space] ⇌ Dextrorphan [periplasm]

451. Efavirenz Glucuronide diffusion extracellular to periplasm (EFV_GLCtex)
   Efavirenz Glucuronide [extracellular space] ⇌ Efavirenz Glucuronide [periplasm]

452. Glucuronate transport in via proton symport Efavirenz Glucuronide, periplasmatic (EFV_GLCt2pp)
   Efavirenz Glucuronide [periplasm] + H+ [periplasm] → Efavirenz Glucuronide [cytosol] + H+ [cytosol]

453. beta-glucuronidase reaction product export Efavirenz, periplasmatic (EFVtepp)
   Efavirenz [cytosol] → Efavirenz [periplasm]

454. Efavirenz diffusion extracellular to periplasm (EFVtex)
   Efavirenz [extracellular space] ⇌ Efavirenz [periplasm]

455. Eltrombopag Glucuronide (M2) diffusion extracellular to periplasm (ELTR_GLCtex)
   Eltrombopag Glucuronide (M2) [extracellular space] ⇌ Eltrombopag Glucuronide (M2) [periplasm]

456. Glucuronate transport in via proton symport Eltrombopag Glucuronide (M2), periplasmatic (ELTR_GLCt2pp)
   Eltrombopag Glucuronide (M2) [periplasm] + H+ [periplasm] → Eltrombopag Glucuronide (M2) [cytosol] + H+ [cytosol]

457. Eltrombopag M3 (Glucuronide Conjugate) diffusion extracellular to periplasm (ELTR_M3tex)
   Eltrombopag M3 (Glucuronide Conjugate) [extracellular space] ⇌ Eltrombopag M3 (Glucuronide Conjugate) [periplasm]

458. Glucuronate transport in via proton symport Eltrombopag M3 (Glucuronide Conjugate), periplasmatic (ELTR_M3t2pp)
   Eltrombopag M3 (Glucuronide Conjugate) [periplasm] + H+ [periplasm] → Eltrombopag M3 (Glucuronide Conjugate) [cytosol] + H+ [cytosol]

459. Eltrombopag M4 (Glucuronide Conjugate) diffusion extracellular to periplasm (ELTR_M4tex)
   Eltrombopag M4 (Glucuronide Conjugate) [extracellular space] ⇌ Eltrombopag M4 (Glucuronide Conjugate) [periplasm]

460. Glucuronate transport in via proton symport Eltrombopag M4 (Glucuronide Conjugate), periplasmatic (ELTR_M4t2pp)
   Eltrombopag M4 (Glucuronide Conjugate) [periplasm] + H+ [periplasm] → Eltrombopag M4 (Glucuronide Conjugate) [cytosol] + H+ [cytosol]

461. beta-glucuronidase reaction product export Eltrombopag, periplasmatic (ELTRtepp)
   Eltrombopag [cytosol] → Eltrombopag [periplasm]

462. Eltrombopag diffusion extracellular to periplasm (ELTRtex)
   Eltrombopag [extracellular space] ⇌ Eltrombopag [periplasm]

463. 17beta-estradiol 3-glucosiduronic acid diffusion extracellular to periplasm (ESTRADIOLGLCtex)
   17beta-estradiol 3-glucosiduronic acid [extracellular space] ⇌ 17beta-estradiol 3-glucosiduronic acid [periplasm]

464. Glucuronate transport in via proton symport estradiol-17-glucuronide, periplasmatic (ESTRADIOLGLCt2ipp)
   17beta-estradiol 3-glucosiduronic acid [periplasm] + H+ [periplasm] → 17beta-estradiol 3-glucosiduronic acid [cytosol] + H+ [cytosol]

465. beta-glucuronidase reaction product export estradiol, periplasmatic (ESTRADIOLtepp)
   Estradiol c [cytosol] → Estradiol c [periplasm]

466. estradiol diffusion extracellular to periplasm (ESTRADIOLtex)
   Estradiol c [extracellular space] ⇌ Estradiol c [periplasm]

467. 16-Glucuronide-estriol diffusion extracellular to periplasm (ESTRIOLGLCtex)
   16-Glucuronide-estriol [extracellular space] ⇌ 16-Glucuronide-estriol [periplasm]

468. Glucuronate transport in via proton symport estriol-16-glucuronide, periplasmatic (ESTRIOLGLCt2pp)
   16-Glucuronide-estriol [periplasm] + H+ [periplasm] → 16-Glucuronide-estriol [cytosol] + H+ [cytosol]

469. beta-glucuronidase reaction product export estriol, periplasmatic (ESTRIOLtepp)
   Estriol c [cytosol] → Estriol c [periplasm]

470. estriol diffusion extracellular to periplasm (ESTRIOLtex)
   Estriol c [extracellular space] ⇌ Estriol c [periplasm]

471. estrone 3-glucosiduronic acid diffusion extracellular to periplasm (ESTRONEGLCtex)
   estrone 3-glucosiduronic acid [extracellular space] ⇌ estrone 3-glucosiduronic acid [periplasm]

472. Glucuronate transport in via proton symport Estrone-3-glucuronide, periplasmatic (ESTRONEGLCt2pp)
   estrone 3-glucosiduronic acid [periplasm] + H+ [periplasm] → estrone 3-glucosiduronic acid [cytosol] + H+ [cytosol]

473. estrone diffusion extracellular to periplasm (ESTRONEtex)
   Estrone cytosol [extracellular space] ⇌ Estrone cytosol [periplasm]

474. beta-glucuronidase reaction product export estrone, periplasmatic (ESTRONEtpp)
   Estrone cytosol [cytosol] → Estrone cytosol [periplasm]

475. etha[c] diffusion extracellular to periplasm (ETHAtex)
   Ethanolamine [extracellular space] ⇌ Ethanolamine [periplasm]

476. Ethanolamine transport in via proton symport, periplasmatic (ETHAt2pp)
   Ethanolamine [periplasm] + H+ [periplasm] → Ethanolamine [cytosol] + H+ [cytosol]

477. ethanesulfonate diffusion extracellular to periplasm (ETHSO3tex)
   ethanesulfonate [extracellular space] ⇌ ethanesulfonate [periplasm]

478. ethanesulfonate transport via ABC system, periplasmatic (ETHSO3abcpp)
   ATP [cytosol] + ethanesulfonate [periplasm] + H2O [cytosol] → ADP [cytosol] + ethanesulfonate [cytosol] + H+ [cytosol] + phosphate [cytosol]

479. ethanol diffusion extracellular to periplasm (ETOHtex)
   Ethanol [extracellular space] ⇌ Ethanol [periplasm]

480. ethanol reversible transport via proton symport, periplasmatic (ETOHt2rpp)
   Ethanol [periplasm] + H+ [periplasm] ⇌ Ethanol [cytosol] + H+ [cytosol]

481. Ezetimibe Glucuronide diffusion extracellular to periplasm (EZTMB_GLCtex)
   Ezetimibe Glucuronide [extracellular space] ⇌ Ezetimibe Glucuronide [periplasm]

482. Glucuronate transport in via proton symport Ezetimibe Glucuronide, periplasmatic (EZTMB_GLCt2pp)
   Ezetimibe Glucuronide [periplasm] + H+ [periplasm] → Ezetimibe Glucuronide [cytosol] + H+ [cytosol]

483. beta-glucuronidase reaction product export Ezetimibe, periplasmatic (EZTMBtepp)
   Ezetimibe [cytosol] → Ezetimibe [periplasm]

484. Ezetimibe diffusion extracellular to periplasm (EZTMBtex)
   Ezetimibe [extracellular space] ⇌ Ezetimibe [periplasm]

485. formaldehyde diffusion extracellular to periplasm (FALDtex)
   formaldehyde [extracellular space] ⇌ formaldehyde [periplasm]

486. Free Diffusion, periplasmatic (r1421pp)
   formaldehyde [periplasm] ⇌ formaldehyde [cytosol]

487. 5-Fluorocytosine diffusion extracellular to periplasm (FCSNtex)
   5-Fluorocytosine [extracellular space] ⇌ 5-Fluorocytosine [periplasm]

488. 5-fluorocytosine transport via Faciliated Diffusion, periplasmatic (FCSNtpp)
   5-Fluorocytosine [periplasm] ⇌ 5-Fluorocytosine [cytosol]

489. Fe2+ diffusion extracellular to periplasm (FE2tex)
   Fe2+ [extracellular space] ⇌ Fe2+ [periplasm]

490. iron (II) transport via ABC system, periplasmatic (FE2abcpp)
   ATP [cytosol] + Fe2+ [periplasm] + H2O [cytosol] → ADP [cytosol] + Fe2+ [cytosol] + H+ [cytosol] + phosphate [cytosol]

491. Fe3+ diffusion extracellular to periplasm (FE3tex)
   Fe3+ [extracellular space] ⇌ Fe3+ [periplasm]

492. iron (III) transport via ABC system, periplasmatic (FE3abcpp), EC 3.6.3.30
   ATP [cytosol] + Fe3+ [periplasm] + H2O [cytosol] → ADP [cytosol] + Fe3+ [cytosol] + H+ [cytosol] + phosphate [cytosol]

493. iron III transport, periplasmatic (FE3t4pp)
   Fe3+ [periplasm] → Fe3+ [cytosol]

494. Ferrichrome diffusion extracellular to periplasm (FECRMtex)
   Ferrichrome [extracellular space] ⇌ Ferrichrome [periplasm]

495. Ferrichrome transport via ABC module, periplasmatic (FECRMabcpp), EC 3.6.3.34
   ATP [cytosol] + Ferrichrome [periplasm] + H2O [cytosol] → ADP [cytosol] + Ferrichrome [cytosol] + H+ [cytosol] + phosphate [cytosol]

496. Folate secretion, periplasmatic (FOLtepp)
   Folate [cytosol] → Folate [periplasm]

497. Folate diffusion extracellular to periplasm (FOLtex)
   Folate [extracellular space] ⇌ Folate [periplasm]

498. Formate diffusion extracellular to periplasm (FORtex)
   Formate [extracellular space] ⇌ Formate [periplasm]

499. formate transport in via proton symport, periplasmatic (FORt2rpp)
   Formate [periplasm] + H+ [periplasm] ⇌ Formate [cytosol] + H+ [cytosol]

500. D-Fructuronate diffusion extracellular to periplasm (FRUURtex)
   D-Fructuronate [extracellular space] ⇌ D-Fructuronate [periplasm]

501. D-fructuronate transport via proton symport, reversible, periplasmatic (FRUURt2rpp)
   D-Fructuronate [periplasm] + H+ [periplasm] ⇌ D-Fructuronate [cytosol] + H+ [cytosol]

502. D-Fructose diffusion extracellular to periplasm (FRUtex)
   D-Fructose [extracellular space] ⇌ D-Fructose [periplasm]

503. D-fructose transport via PEP:Pyr PTS, periplasmatic (FRUptspp)
   D-Fructose [periplasm] + Phosphoenolpyruvate [cytosol] → D-Fructose 1-phosphate [cytosol] + Pyruvate [cytosol]

504. L-Fucose 1-phosphate diffusion extracellular to periplasm (FUC1P_Ltex)
   L-Fucose 1-phosphate [extracellular space] ⇌ L-Fucose 1-phosphate [periplasm]

505. Fucose 1-phosphate transport via phosphate antiport, periplasmatic (F1PPtpp)
   L-Fucose 1-phosphate [periplasm] + 2 phosphate [cytosol] ⇌ L-Fucose 1-phosphate [cytosol] + 2 phosphate [periplasm]

506. Fumarate diffusion extracellular to periplasm (FUMtex)
   Fumarate [extracellular space] ⇌ Fumarate [periplasm]

507. Fumarate transport via proton symport (2 H), periplasmatic (FUMt2_2pp)
   Fumarate [periplasm] + 2 H+ [periplasm] → Fumarate [cytosol] + 2 H+ [cytosol]

508. Fumarate transport via diffusion, periplasmatic (FUMtpp)
   Fumarate [cytosol] ⇌ Fumarate [periplasm]

509. fumarate irreversible transport via symport, periplasmatic (FUMt2pp)
   Fumarate [periplasm] + H+ [periplasm] → Fumarate [cytosol] + H+ [cytosol]

510. fluvstatin-glucuronide diffusion extracellular to periplasm (FVSGLUCtex)
   fluvstatin-glucuronide [extracellular space] ⇌ fluvstatin-glucuronide [periplasm]

511. Glucuronate transport in via proton symport fluvstatin-glucuronide, periplasmatic (FVSGLUCt2pp)
   fluvstatin-glucuronide [periplasm] + H+ [periplasm] → fluvstatin-glucuronide [cytosol] + H+ [cytosol]

512. des-isopropyl-dihydro-fluvastatin-tetranor-glucuronide diffusion extracellular to periplasm (FVSTETGLUtex)
   des-isopropyl-dihydro-fluvastatin-tetranor-glucuronide [extracellular space] ⇌ des-isopropyl-dihydro-fluvastatin-tetranor-glucuronide [periplasm]

513. Glucuronate transport in via proton symport des-isopropyl-dihydro-fluvastatin-tetranor-glucuronide, periplasmatic (FVSTETGLUt2pp)
   des-isopropyl-dihydro-fluvastatin-tetranor-glucuronide [periplasm] + H+ [periplasm] → des-isopropyl-dihydro-fluvastatin-tetranor-glucuronide [cytosol] + H+ [cytosol]

514. beta-glucuronidase reaction product export des-isopropyl-dihydro-fluvastatin-tetranor, periplasmatic (FVSTETtepp)
   des-isopropyl-dihydro-fluvastatin-tetranor [cytosol] → des-isopropyl-dihydro-fluvastatin-tetranor [periplasm]

515. des-isopropyl-dihydro-fluvastatin-tetranor diffusion extracellular to periplasm (FVSTETtex)
   des-isopropyl-dihydro-fluvastatin-tetranor [extracellular space] ⇌ des-isopropyl-dihydro-fluvastatin-tetranor [periplasm]

516. beta-glucuronidase reaction product export fluvastatin, periplasmatic (FVStepp)
   fluvastatin [cytosol] → fluvastatin [periplasm]

517. fluvastatin diffusion extracellular to periplasm (FVStex)
   fluvastatin [extracellular space] ⇌ fluvastatin [periplasm]

518. D-Glucose 6-phosphate diffusion extracellular to periplasm (G6Ptex)
   D-Glucose 6-phosphate [extracellular space] ⇌ D-Glucose 6-phosphate [periplasm]

519. Glucose-6-phosphate transport via phosphate antiport, periplasmatic (G6Pt6_2pp)
   D-Glucose 6-phosphate [periplasm] + 2 phosphate [cytosol] → D-Glucose 6-phosphate [cytosol] + 2 phosphate [periplasm]

520. D-Galactonate diffusion extracellular to periplasm (GALCTN_Dtex)
   D-Galactonate [extracellular space] ⇌ D-Galactonate [periplasm]

521. D-galactonate transport via proton symport, reversible, periplasmatic (GALCTNt2rpp)
   D-Galactonate [periplasm] + H+ [periplasm] ⇌ D-Galactonate [cytosol] + H+ [cytosol]

522. D-Galactarate diffusion extracellular to periplasm (GALCT_Dtex)
   D-Galactarate [extracellular space] ⇌ D-Galactarate [periplasm]

523. galactarate transport in via proton symport, periplasmatic (GALACtpp)
   D-Galactarate [periplasm] + H+ [periplasm] ⇌ D-Galactarate [cytosol] + H+ [cytosol]

524. galactitol diffusion extracellular to periplasm (GALTtex)
   galactitol [extracellular space] ⇌ galactitol [periplasm]

525. Galactitol transport via PEP:Pyr PTS, periplasmatic (GALTptspp)
   galactitol [periplasm] + Phosphoenolpyruvate [cytosol] → Galactitol 1-phosphate [cytosol] + Pyruvate [cytosol]

526. galacturonate transport in via proton symport, periplasmatic (GALURt2rpp)
   D-Galacturonate [cytosol] + H+ [cytosol] ⇌ D-Galacturonate [periplasm] + H+ [periplasm]

527. D-Galacturonate diffusion extracellular to periplasm (GALURtex)
   D-Galacturonate [extracellular space] ⇌ D-Galacturonate [periplasm]

528. D-Galactose diffusion extracellular to periplasm (GALtex)
   D-Galactose [extracellular space] ⇌ D-Galactose [periplasm]

529. D-galactose transport via ABC system, periplasmatic (GALabcpp), EC 3.6.3.17
   ATP [cytosol] + D-Galactose [periplasm] + H2O [cytosol] → ADP [cytosol] + D-Galactose [cytosol] + H+ [cytosol] + phosphate [cytosol]

530. Galactose Transport (Uniport), periplasmatic (GALt1rpp)
   D-Galactose [periplasm] ⇌ D-Galactose [cytosol]

531. D-Galactose Transport via Proton Symport, periplasmatic (GALt2_2ipp)
   D-Galactose [periplasm] + 2 H+ [periplasm] → D-Galactose [cytosol] + 2 H+ [cytosol]

532. D-Glucosamine diffusion extracellular to periplasm (GAMtex)
   D-Glucosamine [extracellular space] ⇌ D-Glucosamine [periplasm]

533. D-glucosamine transport via PEP:Pyr PTS, periplasmatic (GAMptspp)
   D-Glucosamine [periplasm] + Phosphoenolpyruvate [cytosol] → D-Glucosamine 6-phosphate [cytosol] + Pyruvate [cytosol]

534. gamma-butyrobetaine transport, periplasmatic (GBBTNtpp)
   gamma-butyrobetaine [cytosol] → gamma-butyrobetaine [periplasm]

535. glucuronide-conjugate of 3-methoxy-acetaminophen diffusion extracellular to periplasm (GLC3MEACPtex)
   glucuronide-conjugate of 3-methoxy-acetaminophen [extracellular space] ⇌ glucuronide-conjugate of 3-methoxy-acetaminophen [periplasm]

536. Glucuronate transport in via proton symport glucuronide-conjugate of 3-methoxy-acetaminophen, periplasmatic (GLC3MEACPt2pp)
   glucuronide-conjugate of 3-methoxy-acetaminophen [periplasm] + H+ [periplasm] → glucuronide-conjugate of 3-methoxy-acetaminophen [cytosol] + H+ [cytosol]

537. D-gluconate diffusion extracellular to periplasm (GLCNtex)
   D-gluconate [extracellular space] ⇌ D-gluconate [periplasm]

538. D-gluconate transport via proton symport, reversible, periplasmatic (GLCNt2rpp)
   D-gluconate [periplasm] + H+ [periplasm] ⇌ D-gluconate [cytosol] + H+ [cytosol]

539. D-glucarate(2-) diffusion extracellular to periplasm (GLCRtex)
   D-glucarate(2-) [extracellular space] ⇌ D-glucarate(2-) [periplasm]

540. glucarate transport in via proton symport, periplasmatic (GLCRt2pp)
   D-glucarate(2-) [periplasm] + H+ [periplasm] ⇌ D-glucarate(2-) [cytosol] + H+ [cytosol]

541. D-glucuronate diffusion extracellular to periplasm (GLCURtex)
   D-glucuronate [extracellular space] ⇌ D-glucuronate [periplasm]

542. glucuronate transport in via proton symport, periplasmatic (GLCURt2rpp)
   D-glucuronate [periplasm] + H+ [periplasm] ⇌ D-glucuronate [cytosol] + H+ [cytosol]

543. D-glucose diffusion extracellular to periplasm (GLC_Dtex)
   D-glucose [extracellular space] ⇌ D-glucose [periplasm]

544. D-glucose transport via ABC system, periplasmatic (GLCabcpp), EC 3.6.3.17
   ATP [cytosol] + D-glucose [periplasm] + H2O [cytosol] → ADP [cytosol] + D-glucose [cytosol] + H+ [cytosol] + phosphate [cytosol]

545. D-glucose transport via PEP:Pyr PTS, periplasmatic (GLCptspp)
   D-glucose [periplasm] + Phosphoenolpyruvate [cytosol] → D-Glucose 6-phosphate [cytosol] + Pyruvate [cytosol]

546. L-glutamine diffusion extracellular to periplasm (GLN_Ltex)
   L-glutamine [extracellular space] ⇌ L-glutamine [periplasm]

547. L-glutamine transport via ABC system, periplasmatic (GLNabcpp), EC 3.6.3.21
   ATP [cytosol] + L-glutamine [periplasm] + H2O [cytosol] → ADP [cytosol] + L-glutamine [cytosol] + H+ [cytosol] + phosphate [cytosol]

548. L-glutamine reversible transport via proton symport, periplasmatic (GLNt2rpp)
   L-glutamine [periplasm] + H+ [periplasm] ⇌ L-glutamine [cytosol] + H+ [cytosol]

549. Galantamine Glucuronide diffusion extracellular to periplasm (GLTMN_GLCtex)
   Galantamine Glucuronide [extracellular space] ⇌ Galantamine Glucuronide [periplasm]

550. Glucuronate transport in via proton symport Galantamine Glucuronide, periplasmatic (GLTMN_GLCt2pp)
   Galantamine Glucuronide [periplasm] + H+ [periplasm] → Galantamine Glucuronide [cytosol] + H+ [cytosol]

551. beta-glucuronidase reaction product export Galantamine, periplasmatic (GLTMNtepp)
   Galantamine [cytosol] → Galantamine [periplasm]

552. Galantamine diffusion extracellular to periplasm (GLTMNtex)
   Galantamine [extracellular space] ⇌ Galantamine [periplasm]

553. L-glutamate diffusion extracellular to periplasm (GLU_Ltex)
   L-glutamate [extracellular space] ⇌ L-glutamate [periplasm]

554. L-glutamate transport via ABC system, periplasmatic (GLUabcpp), EC 3.6.3.21
   ATP [cytosol] + L-glutamate [periplasm] + H2O [cytosol] → ADP [cytosol] + L-glutamate [cytosol] + H+ [cytosol] + phosphate [cytosol]

555. L-glutamate transport in via proton symport, periplasmatic (GLUt2pp)
   L-glutamate [periplasm] + H+ [periplasm] → L-glutamate [cytosol] + H+ [cytosol]

556. Major Facilitator (Mfs) Tcdb:2.A.18.6.3, periplasmatic (r1144pp)
   L-glutamate [periplasm] + Sodium [periplasm] → L-glutamate [cytosol] + Sodium [cytosol]

557. Glycyl-L-asparagine diffusion extracellular to periplasm (GLYASNtex)
   Glycyl-L-asparagine [extracellular space] ⇌ Glycyl-L-asparagine [periplasm]

558. Glycyl-L-asparagine transport via ABC system, periplasmatic (GLYASNabcpp)
   ATP [cytosol] + Glycyl-L-asparagine [periplasm] + H2O [cytosol] → ADP [cytosol] + Glycyl-L-asparagine [cytosol] + H+ [cytosol] + phosphate [cytosol]

559. Glycyl-L-aspartate diffusion extracellular to periplasm (GLYASPtex)
   Glycyl-L-aspartate [extracellular space] ⇌ Glycyl-L-aspartate [periplasm]

560. Glycyl-L-aspartate transport via ABC system, periplasmatic (GLYASPabcpp)
   ATP [cytosol] + Glycyl-L-aspartate [periplasm] + H2O [cytosol] → ADP [cytosol] + Glycyl-L-aspartate [cytosol] + H+ [cytosol] + phosphate [cytosol]

561. glycine betaine diffusion extracellular to periplasm (GLYBtex)
   glycine betaine [extracellular space] ⇌ glycine betaine [periplasm]

562. Glycine betaine transport via ABC system, periplasmatic (GLYBabcpp)
   ATP [cytosol] + glycine betaine [periplasm] + H2O [cytosol] → ADP [cytosol] + glycine betaine [cytosol] + H+ [cytosol] + phosphate [cytosol]

563. Glycine betaine transport via proton symport, reversible, periplasmatic (GLYBt2rpp)
   glycine betaine [periplasm] + H+ [periplasm] ⇌ glycine betaine [cytosol] + H+ [cytosol]